One subsystem of 892 (emmaatlls/git_repository_emma), a genome-scale metabolic model of an organism or community that the file does not name: 5 reactions and 2 genes.
The model file names no subsystems; reactions are grouped by the subsystem or pathway that their identifiers have in BiGG, VMH, KEGG or MetaCyc, so a group may be only a fragment of its pathway.

reaction | equation | compartment | EC | gene rule | PMID
Beta-fructofuranosidase | H2O + Alpha,alpha'-Trehalose 6-phosphate <=> D-Fructose + D-Glucose 6-phosphate | cytosol | - | - | -
Maltose 6  phosphate glucosidase | H2O + Maltose 6'-phosphate <=> D-Glucose 6-phosphate + D-Glucose | cytosol | 3.2.1.122 | - | -
FFSD_2 | H2O + Sucrose 6-phosphate => Beta-D-fructose + D-Glucose 6-phosphate | cytosol | - | - | -
Alpha glucosidase | H2O + Maltose => 2 D-Glucose | cytosol | 3.2.1.20 | OIDAAP_00371 | -
MNXR86162 | Maltose + Phosphate => H2O + Maltose 6'-phosphate | cytosol | - | OIDAAP_05328 | -

Genes: OIDAAP_00371, OIDAAP_05328

Subsystem: Starch and sucrose metabolism